One subsystem of 2702.422 (emmamglass/bacterialvaginosis_interactions), a genome-scale metabolic model of Gardnerella vaginalis: 3 reactions and 4 genes.
The model file names no subsystems; reactions are grouped by the subsystem or pathway that their identifiers have in BiGG, VMH, KEGG or MetaCyc, so a group may be only a fragment of its pathway.
Identifiers like gvh:HMPREF9231_0780 are KEGG genes, often of other species, which seem to stand in for this genome's matching genes.

1. Transketolase, Putative, EC 2.2.1.1
   D-fructose-6-phosphate + Glyceraldehyde3-phosphate ⇌ D-Erythrose4-phosphate + D-Xylulose5-phosphate  (cytosol)
   Genes: gvh:HMPREF9231_0780 or apv:Apar_0129

2. Sedoheptulose 1,7-Bisphosphate D-Glyceraldehyde-3-Phosphate-Lyase, EC 4.1.2.-, 4.1.2.13
   Glycerone-phosphate + D-Erythrose4-phosphate ⇌ Sedoheptulose 1,7-bisphosphate  (cytosol)
   Genes: gvh:HMPREF9231_1338

3. D-fructose-6-phosphate D-erythrose-4-phosphate-lyase (adding phosphate, acetyl-phosphate-forming), EC 4.1.2.22
   6-O-phosphonato-beta-D-fructofuranose + Phosphate → H2O + Acetylphosphate + D-Erythrose4-phosphate  (cytosol)
   Genes: gvg:HMPREF0421_20576

Genes: gvh:HMPREF9231_0780, apv:Apar_0129, gvh:HMPREF9231_1338, gvg:HMPREF0421_20576

Subsystem: Carbon fixation in photosynthetic organisms